Cardiolipin Biosynthesis CL(8:0/i-13:0/21:0/a-21:0) (SMP0432711)

Organism: Mus musculus
Category: Metabolite Pathway / Metabolic

Description
Cardiolipin (CL) is an important component of the inner mitochondrial membrane where it constitutes about 20% of the total lipid composition. It is essential for the optimal function of numerous enzymes that are involved in mitochondrial energy metabolism (Wikipedia). Cardiolipin biosynthesis occurs mainly in the mitochondria, but there also exists an alternative synthesis route for CDP-diacylglycerol that takes place in the endoplasmic reticulum. This second route may supplement this pathway. All membrane-localized enzymes are coloured dark green in the image. First, dihydroxyacetone phosphate (or glycerone phosphate) from glycolysis is used by the cytosolic enzyme glycerol-3-phosphate dehydrogenase [NAD(+)] to synthesize sn-glycerol 3-phosphate. Second, the mitochondrial outer membrane enzyme glycerol-3-phosphate acyltransferase esterifies an acyl-group to the sn-1 position of sn-glycerol 3-phosphate to form 1-acyl-sn-glycerol 3-phosphate (lysophosphatidic acid or LPA). Third, the enzyme 1-acyl-sn-glycerol-3-phosphate acyltransferase converts LPA into phosphatidic acid (PA or 1,2-diacyl-sn-glycerol 3-phosphate) by esterifying an acyl-group to the sn-2 position of the glycerol backbone. PA is then transferred to the inner mitochondrial membrane to continue cardiolipin synthesis. Fourth, magnesium-dependent phosphatidate cytidylyltransferase catalyzes the conversion of PA into CDP-diacylglycerol. Fifth, CDP-diacylglycerol--glycerol-3-phosphate 3-phosphatidyltransferase synthesizes phosphatidylglycerophosphate (PGP). Sixth, phosphatidylglycerophosphatase and protein-tyrosine phosphatase dephosphorylates PGP to form phosphatidylglycerol (PG). Last, cardiolipin synthase catalyzes the synthesis of cardiolipin by transferring a phosphatidyl group from a second CDP-diacylglycerol to PG. It requires a divalent metal cation cofactor.

References
PMID 3027100, PMID 3755721, PMID 3015943, PMID 1721057, PMID 16682971, PMID 16141072